AGORA 1.03 Ruminococcus gauvreauii DSM 19829: Butanoate metabolism
Organism: Ruminococcus gauvreauii DSM 19829
9 reactions and 12 genes.

1. 3-hydroxybutyryl-CoA dehydratase (3HBCD)
   4-Hydroxybutyryl-CoA <=> 3-Butenoyl-CoA + Water  (cytosol)
   Genes: g.207264.CDS.2937 or g.207264.CDS.3472

2. Vinylacetyl-CoA delta3-delta2-isomerase (3BTCOAI)
   3-Butenoyl-CoA <=> crotonoyl-CoA(4-)  (cytosol)
   Genes: g.207264.CDS.2937 or g.207264.CDS.3472

3. acyl-CoA dehydrogenase (butanoyl-CoA) (ACOAD1), EC 1.3.1.44, 1.3.1.9, 1.3.99.2
   crotonoyl-CoA(4-) + proton + Nicotinamide adenine dinucleotide - reduced <=> Butanoyl-CoA + Nicotinamide adenine dinucleotide  (cytosol)
   Genes: g.207264.CDS.3706 or g.207264.CDS.3199

4. Acetyl-CoA:butyrate-CoA transferase, reversible (BUTCTr)
   acetate + Butanoyl-CoA <=> Acetyl-CoA + butyrate  (cytosol)
   Genes: g.207264.CDS.1276 and unknown gene

5. Acetyl-CoA:acetoacetyl-CoA transferase, reversible (ACACCTr)
   Acetoacetyl-CoA + acetate <=> acetoacetate + Acetyl-CoA  (cytosol)
   Genes: unknown gene and g.207264.CDS.1276

6. acetoin dehydrogenase complex (ACTNDH)
   (R)-Acetoin + Coenzyme A + Nicotinamide adenine dinucleotide <=> acetaldehyde + Acetyl-CoA + proton + Nicotinamide adenine dinucleotide - reduced  (cytosol)
   Genes: g.207264.CDS.2392 and unknown gene and g.207264.CDS.2079 and g.207264.CDS.2026

7. R R butanediol dehydrogenase (BTDD_RR), EC 1.1.1.4
   R R 2 3 Butanediol + Nicotinamide adenine dinucleotide <=> (R)-Acetoin + proton + Nicotinamide adenine dinucleotide - reduced  (cytosol)
   Genes: g.207264.CDS.3839 or g.207264.CDS.3130 or g.207264.CDS.3096

8. acetoacetyl-CoA reductase reversible (PHPB2i)
   Acetoacetyl-CoA + proton + Nicotinamide adenine dinucleotide phosphate - reduced => (S)-3-hydroxybutanoyl-CoA(4-) + Nicotinamide adenine dinucleotide phosphate  (cytosol)
   Genes: g.207264.CDS.2968 or g.207264.CDS.2968

9. (S,S)-Butane-2,3-diol:NAD+ oxidoreductase (SBTDOX)
   (S,S)-2,3-Butanediol + Nicotinamide adenine dinucleotide <=> (S)-Acetoin + proton + Nicotinamide adenine dinucleotide - reduced  (cytosol)
   Genes: g.207264.CDS.3130 or g.207264.CDS.3839 or g.207264.CDS.3096

Genes: g.207264.CDS.2937, g.207264.CDS.3472, g.207264.CDS.1276, g.207264.CDS.3706, g.207264.CDS.3199, g.207264.CDS.2392, g.207264.CDS.2079, g.207264.CDS.2026, g.207264.CDS.3839, g.207264.CDS.3130, g.207264.CDS.3096, g.207264.CDS.2968